One subsystem of iSynCJ816_notyet (hongzhonglu/AlphaGEM), a genome-scale metabolic model of an organism or community that the file does not name: 16 reactions and 18 genes.
The model file names no subsystems; reactions are grouped by the subsystem or pathway that their identifiers have in BiGG, VMH, KEGG or MetaCyc, so a group may be only a fragment of its pathway.

1. 3-deoxy-D-arabino-heptulosonate 7-phosphate synthetase, EC 2.5.1.54
   D-Erythrose 4-phosphate + H2O + Phosphoenolpyruvate -> 2-Dehydro-3-deoxy-D-arabino-heptonate 7-phosphate + Phosphate  (cytosol)
   Genes: aroF

2. 3-dehydroquinate synthase, EC 4.2.3.4
   2-Dehydro-3-deoxy-D-arabino-heptonate 7-phosphate -> 3-Dehydroquinate + Phosphate  (cytosol)
   Genes: SGL_RS09600

3. 3-dehydroquinate dehydratase, irreversible, EC 4.2.1.10
   3-Dehydroquinate -> 3-Dehydroshikimate + H2O  (cytosol)
   Genes: aroQ

4. Shikimate dehydrogenase, EC 1.1.1.25, 1.1.1.282
   3-Dehydroshikimate + H+ + Nicotinamide adenine dinucleotide phosphate - reduced <-> Nicotinamide adenine dinucleotide phosphate + Shikimate  (cytosol)
   Genes: SGL_RS17415

5. Shikimate kinase, EC 2.7.1.71
   ATP C10H12N5O13P3 + Shikimate -> ADP C10H12N5O10P2 + H+ + Shikimate 5-phosphate  (cytosol)
   Genes: SGL_RS03075

6. 3-phosphoshikimate 1-carboxyvinyltransferase, EC 2.5.1.19
   Phosphoenolpyruvate + Shikimate 5-phosphate <-> 5-O-(1-Carboxyvinyl)-3-phosphoshikimate + Phosphate  (cytosol)
   Genes: aroA

7. Chorismate synthase, EC 4.2.3.5
   5-O-(1-Carboxyvinyl)-3-phosphoshikimate -> Chorismate + Phosphate  (cytosol)
   Genes: SGL_RS06190

8. Anthranilate synthase, EC 4.1.3.27
   Chorismate + L-Glutamine -> Anthranilate + L-Glutamate + H+ + Pyruvate  (cytosol)
   Genes: SGL_RS13880 and trpE

9. Anthranilate phosphoribosyltransferase, EC 2.4.2.18
   Anthranilate + 5-Phospho-alpha-D-ribose 1-diphosphate -> Diphosphate + N-(5-Phospho-D-ribosyl)anthranilate  (cytosol)
   Genes: trpD

10. Phosphoribosylanthranilate isomerase (irreversible), EC 5.3.1.24
   N-(5-Phospho-D-ribosyl)anthranilate -> 1-(2-Carboxyphenylamino)-1-deoxy-D-ribulose 5-phosphate  (cytosol)
   Genes: SGL_RS12060

11. Indole-3-glycerol-phosphate synthase, EC 4.1.1.48
   1-(2-Carboxyphenylamino)-1-deoxy-D-ribulose 5-phosphate + H+ -> C'-(3-Indolyl)-glycerol 3-phosphate + CO2 + H2O  (cytosol)
   Genes: trpC

12. Phenylalanine transaminase, EC 2.6.1.57, 2.6.1.5, 2.6.1.9, 2.6.1.1
   2-Oxoglutarate + L-Phenylalanine <-> L-Glutamate + Phenylpyruvate  (cytosol)
   Genes: SGL_RS13785 or hisC or SGL_RS16530

13. Tyrosine transaminase, EC 2.6.1.57, 2.6.1.5, 2.6.1.9, 2.6.1.1
   2-Oxoglutarate + L-Tyrosine <-> 3-(4-Hydroxyphenyl)pyruvate + L-Glutamate  (cytosol)
   Genes: SGL_RS13785 or hisC or SGL_RS16530

14. Chorismate mutase, EC 5.4.99.5
   Chorismate -> Prephenate  (cytosol)
   Genes: aroH

15. Prephenate dehydratase, EC 4.2.1.91, 4.2.1.51
   H+ + Prephenate -> CO2 + H2O + Phenylpyruvate  (cytosol)
   Genes: pheA

16. Prephenate dehydrogenase, EC 1.3.1.12
   Nicotinamide adenine dinucleotide + Prephenate -> 3-(4-Hydroxyphenyl)pyruvate + CO2 + Nicotinamide adenine dinucleotide - reduced  (cytosol)
   Genes: SGL_RS09070

Subsystem: Tyrosine, Tryptophan, and Phenylalanine Metabolism